One subsystem of EMBL GEMs Parapedobacter koreensis Jip14, a genome-scale metabolic model of Parapedobacter koreensis Jip14: 11 reactions and 5 genes.
The model file names no subsystems; reactions are grouped by the subsystem or pathway that their identifiers have in BiGG, VMH, KEGG or MetaCyc, so a group may be only a fragment of its pathway.

1. Agmatine deaminase, EC 3.5.3.12
   Agmatine + H2O -> H+ + Ammonium + N-Carbamoylputrescine  (cytosol)
   Genes: WP_090606034.1

2. N-carbamoylputrescine amidohydrolase
   2 H+ + 2 H2O + N-Carbamoylputrescine -> Bicarbonate + Ammonium + Putrescine  (cytosol)
   Genes: WP_090606035.1

3. Allantoinase, EC 3.5.2.5
   Allantoin + H2O -> Allantoate + H+  (cytosol)
   Genes: WP_090607537.1

4. GLYCL 2, EC 2.1.2.10
   CO2 + 5,10-Methylenetetrahydrofolate + NADH + Ammonium -> Glycine + NAD+ + 5,6,7,8-Tetrahydrofolate  (cytosol)
   Genes: WP_090608205.1

5. Carboxylic acid dissociation
   CO2 + H2O <-> Carbonic acid  (cytosol)
   Genes: WP_090607182.1

6. Nitrogenase
   16 ATP + 16 H2O + 4 Ferredoxin (reduced form 4:2) + Nitrogen -> 16 ADP + 6 H+ + H2 + 2 Ammonium + 16 Phosphate + 4 Ferredoxin (oxidized form 4:2)  (cytosol)

7. Nitrate reductase (Menaquinol-8) (periplasm), EC 1.7.99.4
   Menaquinol 8 [cytosol] + Nitrate [periplasm] -> Menaquinone 8 [cytosol] + H2O [periplasm] + Nitrite [periplasm]

8. Nitrite Reductase (Ubiquinole-8, periplasm)
   3 Ubiquinol-8 [cytosol] + 2 H+ [periplasm] + Nitrite [periplasm] -> 3 Ubiquinone-8 [cytosol] + 2 H2O [periplasm] + Ammonium [periplasm]

9. Nitrite Reductase (Menaquinole-8, periplasm)
   3 Menaquinol 8 [cytosol] + 2 H+ [periplasm] + Nitrite [periplasm] -> 3 Menaquinone 8 [cytosol] + 2 H2O [periplasm] + Ammonium [periplasm]

10. Nitrate reductase (Cytochrome c) periplasmic
   4 H+ [cytosol] + Nitrate [cytosol] + 2 Ferrocytochrome C [cytosol] -> H2O [cytosol] + Nitrite [cytosol] + 2 H+ [periplasm] + 2 Ferricytochrome c [cytosol]

11. Ureidoglycolate hydrolase, EC 3.5.3.19
   2 H+ + H2O + (-)-Ureidoglycolate -> CO2 + Glyoxylate + 2 Ammonium  (cytosol)

Subsystem: Nitrogen metabolism